ecHuman-GEM-integrated (HanhanXioyoge/ECOMAP): Reactions with no subsystem (part 26 of 100)
Organism: Homo sapiens
24260 reactions and 1890 genes.

- arginine + cysteine + serine -> 2 H2O + Seryl-Cysteinyl-Arginine in the cytosol. Metabolism (Formation/Degradation) of SerCysArg (reversible), no gene assigned.
- 2 H2O + Seryl-Cysteinyl-Arginine -> arginine + cysteine + serine in the cytosol. Metabolism (Formation/Degradation) of SerCysArg, no gene assigned.
- arginine + threonine + tyrosine -> 2 H2O + Threonyl-Arginyl-Tyrosine in the cytosol. Metabolism (Formation/Degradation) of ThrArgTyr (reversible), no gene assigned.
- 2 H2O + Threonyl-Arginyl-Tyrosine -> arginine + threonine + tyrosine in the cytosol. Metabolism (Formation/Degradation) of ThrArgTyr, no gene assigned.
- arginine + isoleucine + threonine -> 2 H2O + Threonyl-Isoleucyl-Arginine in the cytosol. Metabolism (Formation/Degradation) of ThrIleArg (reversible), no gene assigned.
- 2 H2O + Threonyl-Isoleucyl-Arginine -> arginine + isoleucine + threonine in the cytosol. Metabolism (Formation/Degradation) of ThrIleArg, no gene assigned.
- arginine + methionine + threonine -> 2 H2O + Threonyl-Methionyl-Arginine in the cytosol. Metabolism (Formation/Degradation) of ThrMetArg (reversible), no gene assigned.
- 2 H2O + Threonyl-Methionyl-Arginine -> arginine + methionine + threonine in the cytosol. Metabolism (Formation/Degradation) of ThrMetArg, no gene assigned.
- arginine + phenylalanine + threonine -> 2 H2O + Threonyl-Phenylalanyl-Arginine in the cytosol. Metabolism (Formation/Degradation) of ThrPheArg (reversible), no gene assigned.
- 2 H2O + Threonyl-Phenylalanyl-Arginine -> arginine + phenylalanine + threonine in the cytosol. Metabolism (Formation/Degradation) of ThrPheArg, no gene assigned.
- arginine + serine + threonine -> 2 H2O + Threonyl-Seryl-Arginine in the cytosol. Metabolism (Formation/Degradation) of ThrSerArg (reversible), no gene assigned.
- 2 H2O + Threonyl-Seryl-Arginine -> arginine + serine + threonine in the cytosol. Metabolism (Formation/Degradation) of ThrSerArg, no gene assigned.
- arginine + 2 threonine -> 2 H2O + Threonyl-Threonyl-Arginine in the cytosol. Metabolism (Formation/Degradation) of ThrThrArg (reversible), no gene assigned.
- 2 H2O + Threonyl-Threonyl-Arginine -> arginine + 2 threonine in the cytosol. Metabolism (Formation/Degradation) of ThrThrArg, no gene assigned.
- arginine + methionine + tryptophan -> 2 H2O + Tryptophanyl-Methionyl-Arginine in the cytosol. Metabolism (Formation/Degradation) of TrpMetArg (reversible), no gene assigned.
- 2 H2O + Tryptophanyl-Methionyl-Arginine -> arginine + methionine + tryptophan in the cytosol. Metabolism (Formation/Degradation) of TrpMetArg, no gene assigned.
- arginine + glutamate + tyrosine -> 2 H2O + Tyrosyl-Arginyl-Glutamate in the cytosol. Metabolism (Formation/Degradation) of TyrArgGlu (reversible), no gene assigned.
- 2 H2O + Tyrosyl-Arginyl-Glutamate -> arginine + glutamate + tyrosine in the cytosol. Metabolism (Formation/Degradation) of TyrArgGlu, no gene assigned.
- arginine + serine + tyrosine -> 2 H2O + Tyrosyl-Arginyl-Serine in the cytosol. Metabolism (Formation/Degradation) of TyrArgSer (reversible), no gene assigned.
- 2 H2O + Tyrosyl-Arginyl-Serine -> arginine + serine + tyrosine in the cytosol. Metabolism (Formation/Degradation) of TyrArgSer, no gene assigned.
- arginine + aspartate + tyrosine -> 2 H2O + Tyrosyl-Aspartyl-Arginine in the cytosol. Metabolism (Formation/Degradation) of TyrAspArg (reversible), no gene assigned.
- 2 H2O + Tyrosyl-Aspartyl-Arginine -> arginine + aspartate + tyrosine in the cytosol. Metabolism (Formation/Degradation) of TyrAspArg, no gene assigned.
- arginine + leucine + tyrosine -> 2 H2O + Tyrosyl-Leucyl-Arginine in the cytosol. Metabolism (Formation/Degradation) of TyrLeuArg (reversible), no gene assigned.
- 2 H2O + Tyrosyl-Leucyl-Arginine -> arginine + leucine + tyrosine in the cytosol. Metabolism (Formation/Degradation) of TyrLeuArg, no gene assigned.
- arginine + glycine + valine -> 2 H2O + Valyl-Arginyl-Glycine in the cytosol. Metabolism (Formation/Degradation) of ValArgGly (reversible), no gene assigned.
- 2 H2O + Valyl-Arginyl-Glycine -> arginine + glycine + valine in the cytosol. Metabolism (Formation/Degradation) of ValArgGly, no gene assigned.
- arginine + phenylalanine + valine -> 2 H2O + Valyl-Phenylalanyl-Arginine in the cytosol. Metabolism (Formation/Degradation) of ValPheArg (reversible), no gene assigned.
- 2 H2O + Valyl-Phenylalanyl-Arginine -> arginine + phenylalanine + valine in the cytosol. Metabolism (Formation/Degradation) of ValPheArg, no gene assigned.
- arginine + serine + valine -> 2 H2O + Valyl-Seryl-Arginine in the cytosol. Metabolism (Formation/Degradation) of ValSerArg (reversible), no gene assigned.
- 2 H2O + Valyl-Seryl-Arginine -> arginine + serine + valine in the cytosol. Metabolism (Formation/Degradation) of ValSerArg, no gene assigned.
- homocysteine + serine -> H2O + L-cystathionine in the cytosol. L-serine hydro-lyase (adding homocysteine (EC 4.2.1.22), encoded by CBS.
- H2O + L-cystathionine -> 2-oxobutyrate + cysteine + H+ + NH3 in the cytosol. L-cystathionine cysteine-lyase (deaminating (EC 4.4.1.1), encoded by CTH.
- 2 cysteine + NADP+ -> cystine + H+ + NADPH in the cytosol. (reversible) (EC 1.8.1.9), encoded by ATG9B.
- cystine + H+ + NADPH -> 2 cysteine + NADP+ in the cytosol. MAR03995_EXP_2 (EC 1.8.1.9), encoded by TXNRD2.
- 2 cysteine + NADP+ -> cystine + H+ + NADPH in the cytosol. (reversible) (EC 1.8.1.9), encoded by TXNRD2.
- cystine + H+ + NADPH -> 2 cysteine + NADP+ in the cytosol. MAR03995_EXP_3 (EC 1.8.1.9), encoded by TXNRD3.
- 2 cysteine + NADP+ -> cystine + H+ + NADPH in the cytosol. (reversible) (EC 1.8.1.9), encoded by TXNRD3.
- cystine + H+ + NADPH -> 2 cysteine + NADP+ in the cytosol. MAR03995_EXP_4 (EC 1.8.1.9), encoded by TXNRD1.
- 2 cysteine + NADP+ -> cystine + H+ + NADPH in the cytosol. (reversible) (EC 1.8.1.9), encoded by TXNRD1.
- cystine + H+ + NADH -> 2 cysteine + NAD+ in the cytosol. L-cysteine:NAD+ oxidoreductase (EC 1.8.1.6), no gene assigned.
- 2 cysteine + NAD+ -> cystine + H+ + NADH in the cytosol. L-cysteine:NAD+ oxidoreductase (reversible) (EC 1.8.1.6), no gene assigned.
- cystine + 2 GSH -> 2 cysteine + GSSG in the cytosol. MAR08682, no gene assigned.
- cysteine + H2O -> 2 H+ + H2S + NH3 + pyruvate in the cytosol. L-cysteine hydrogen-sulfide-lyase (deaminating (EC 4.4.1.1, 4.4.1.8), encoded by CTH.
- H+ + H2S + serine -> cysteine + H2O in the cytosol. L-serine hydro-lyase (adding hydrogen sulfide, L-cysteine-forming) (EC 4.2.1.22), encoded by CBS.
- ATP + cysteine + tRNA(cys) -> AMP + L-cysteinyl-tRNA(cys) + PPi in the cytosol. L-Cysteine:tRNA(Cys) ligase (AMP-forming) (EC 6.1.1.16), encoded by CARS1.
- 261 ATP + 3 glycyl-tRNA(gly) + 262 H2O + 3 L-alanyl-tRNA(ala) + L-arginyl-tRNA(arg) + L-asparaginyl-tRNA(asn) + 13 L-aspartyl-tRNA(asp) + L-cysteinyl-tRNA(cys) + 3 L-glutaminyl-tRNA(gln) + 9 L-glutamyl-tRNA(glu) + L-histidyl-tRNA(his) + 8 L-isoleucyl-tRNA(ile) + 10 L-leucyl-tRNA(leu) + 7 L-lysyl-tRNA(lys) + 5 L-methionyl-tRNA(met) + 3 L-phenylalanyl-tRNA(phe) + 5 L-prolyl-tRNA(pro) + 3 L-seryl-tRNA(ser) + L-threonyl-tRNA(thr) + 4 L-tyrosyl-tRNA(tyr) + 6 L-valyl-tRNA(val) -> 261 ADP + 334 H+ + mitoApo-[ACP] + 261 Pi + 3 tRNA(ala) + tRNA(arg) + tRNA(asn) + 13 tRNA(asp) + tRNA(cys) + 3 tRNA(gln) + 9 tRNA(glu) + 3 tRNA(gly) + tRNA(his) + 8 tRNA(ile) + 10 tRNA(leu) + 7 tRNA(lys) + 5 tRNA(met) + 3 tRNA(phe) + 5 tRNA(pro) + 3 tRNA(ser) + tRNA(thr) + 4 tRNA(tyr) + 6 tRNA(val) in the cytosol. MAR05156, no gene assigned.
- asparagine + ATP + tRNA(asn) -> AMP + L-asparaginyl-tRNA(asn) + PPi in the cytosol. L-Asparagine:tRNA(Asn) ligase (AMP-forming) (EC 6.1.1.22), encoded by NARS1.
- 249 ATP + 3 glycyl-tRNA(gly) + 250 H2O + 5 L-alanyl-tRNA(ala) + 4 L-arginyl-tRNA(arg) + L-asparaginyl-tRNA(asn) + 4 L-aspartyl-tRNA(asp) + 3 L-glutaminyl-tRNA(gln) + 8 L-glutamyl-tRNA(glu) + 4 L-isoleucyl-tRNA(ile) + 12 L-leucyl-tRNA(leu) + 9 L-lysyl-tRNA(lys) + 2 L-methionyl-tRNA(met) + 4 L-phenylalanyl-tRNA(phe) + 4 L-prolyl-tRNA(pro) + 9 L-seryl-tRNA(ser) + 3 L-threonyl-tRNA(thr) + L-tryptophanyl-tRNA(trp) + 7 L-valyl-tRNA(val) -> 249 ADP + apoC1 + 333 H+ + 249 Pi + 5 tRNA(ala) + 4 tRNA(arg) + tRNA(asn) + 4 tRNA(asp) + 3 tRNA(gln) + 8 tRNA(glu) + 3 tRNA(gly) + 4 tRNA(ile) + 12 tRNA(leu) + 9 tRNA(lys) + 2 tRNA(met) + 4 tRNA(phe) + 4 tRNA(pro) + 9 tRNA(ser) + 3 tRNA(thr) + tRNA(trp) + 7 tRNA(val) in the cytosol. MAR05157, encoded by APOC1.
- apoC1 + 82 ATP + 164 H2O -> 82 ADP + 5 alanine + 4 arginine + asparagine + 4 aspartate + 8 glutamate + 3 glutamine + 3 glycine + 81 H+ + 4 isoleucine + 12 leucine + 9 lysine + 2 methionine + 4 phenylalanine + 82 Pi + 4 proline + 9 serine + 3 threonine + tryptophan + 7 valine in the cytosol. MAR05268, no gene assigned.
- asparagine + H2O -> aspartate + H+ + NH3 in the cytosol. L-asparagine amidohydrolase (EC 3.5.1.1, 3.5.1.38), encoded by ASPG.
- aspartate -> fumarate + H+ + NH3 in the cytosol. L-aspartate ammonia-lyase (fumarate-forming) (EC 4.3.1.1), encoded by FH.
- aspartate + carbamoyl-phosphate -> H+ + N-carbamoyl-L-aspartate + Pi in the cytosol. carbamoyl-phosphate:L-aspartate carbamoyltransferase (reversible) (EC 2.1.3.2), encoded by CAD.
- H+ + N-carbamoyl-L-aspartate + Pi -> aspartate + carbamoyl-phosphate in the cytosol. carbamoyl-phosphate:L-aspartate carbamoyltransferase (EC 2.1.3.2), encoded by CAD.
- aspartate + H+ -> beta-alanine + CO2 in the cytosol. L-aspartate 1-carboxy-lyase (beta-alanine-forming) (EC 4.1.1.11, 4.1.1.15), encoded by GAD1.
- aspartate + H+ -> beta-alanine + CO2 in the cytosol. L-aspartate 1-carboxy-lyase (beta-alanine-forming) (EC 4.1.1.11, 4.1.1.15), encoded by GAD2.
- aspartate + ATP + tRNA(asp) -> AMP + L-aspartyl-tRNA(asp) + PPi in the cytosol. L-Aspartate:tRNA(Asp) ligase (AMP-forming) (EC 6.1.1.12), encoded by DARS1.
- 303 ATP + 5 glycyl-tRNA(gly) + 304 H2O + 7 L-alanyl-tRNA(ala) + 2 L-arginyl-tRNA(arg) + L-asparaginyl-tRNA(asn) + 4 L-aspartyl-tRNA(asp) + 8 L-glutaminyl-tRNA(gln) + 8 L-glutamyl-tRNA(glu) + L-isoleucyl-tRNA(ile) + 15 L-leucyl-tRNA(leu) + 6 L-lysyl-tRNA(lys) + 3 L-methionyl-tRNA(met) + 4 L-phenylalanyl-tRNA(phe) + 5 L-prolyl-tRNA(pro) + 9 L-seryl-tRNA(ser) + 10 L-threonyl-tRNA(thr) + L-tryptophanyl-tRNA(trp) + 5 L-tyrosyl-tRNA(tyr) + 7 L-valyl-tRNA(val) -> 303 ADP + apoC2 + 400 H+ + 303 Pi + 7 tRNA(ala) + 2 tRNA(arg) + tRNA(asn) + 4 tRNA(asp) + 8 tRNA(gln) + 8 tRNA(glu) + 5 tRNA(gly) + tRNA(ile) + 15 tRNA(leu) + 6 tRNA(lys) + 3 tRNA(met) + 4 tRNA(phe) + 5 tRNA(pro) + 9 tRNA(ser) + 10 tRNA(thr) + tRNA(trp) + 5 tRNA(tyr) + 7 tRNA(val) in the cytosol. MAR05158, encoded by APOC2.
- apoC2 + 100 ATP + 200 H2O -> 100 ADP + 7 alanine + 2 arginine + asparagine + 4 aspartate + 8 glutamate + 8 glutamine + 5 glycine + 104 H+ + isoleucine + 15 leucine + 6 lysine + 3 methionine + 4 phenylalanine + 100 Pi + 5 proline + 9 serine + 10 threonine + tryptophan + 5 tyrosine + 7 valine in the cytosol. MAR05269, no gene assigned.
- asparagine + 2 cysteine -> 2 H2O + Asparaginyl-Cysteinyl-Cysteine in the cytosol. Metabolism (Formation/Degradation) of AsnCysCys (reversible), no gene assigned.
- 2 H2O + Asparaginyl-Cysteinyl-Cysteine -> asparagine + 2 cysteine in the cytosol. Metabolism (Formation/Degradation) of AsnCysCys, no gene assigned.
- asparagine + methionine + proline -> 2 H2O + Asparaginyl-Methionyl-Proline in the cytosol. Metabolism (Formation/Degradation) of AsnMetPro (reversible), no gene assigned.
- 2 H2O + Asparaginyl-Methionyl-Proline -> asparagine + methionine + proline in the cytosol. Metabolism (Formation/Degradation) of AsnMetPro, no gene assigned.
- asparagine + aspartate + phenylalanine -> 2 H2O + Asparaginyl-Phenylalanyl-Aspartate in the cytosol. Metabolism (Formation/Degradation) of AsnPheAsp (reversible), no gene assigned.
- 2 H2O + Asparaginyl-Phenylalanyl-Aspartate -> asparagine + aspartate + phenylalanine in the cytosol. Metabolism (Formation/Degradation) of AsnPheAsp, no gene assigned.
- asparagine + cysteine + phenylalanine -> 2 H2O + Asparaginyl-Phenylalanyl-Cysteine in the cytosol. Metabolism (Formation/Degradation) of AsnPheCys (reversible), no gene assigned.
- 2 H2O + Asparaginyl-Phenylalanyl-Cysteine -> asparagine + cysteine + phenylalanine in the cytosol. Metabolism (Formation/Degradation) of AsnPheCys, no gene assigned.
- asparagine + glycine + tyrosine -> 2 H2O + Asparaginyl-Tyrosyl-Glycine in the cytosol. Metabolism (Formation/Degradation) of AsnTyrGly (reversible), no gene assigned.
- 2 H2O + Asparaginyl-Tyrosyl-Glycine -> asparagine + glycine + tyrosine in the cytosol. Metabolism (Formation/Degradation) of AsnTyrGly, no gene assigned.
- asparagine + phenylalanine + tyrosine -> 2 H2O + Asparaginyl-Tyrosyl-Phenylalanine in the cytosol. Metabolism (Formation/Degradation) of AsnTyrPhe (reversible), no gene assigned.
- 2 H2O + Asparaginyl-Tyrosyl-Phenylalanine -> asparagine + phenylalanine + tyrosine in the cytosol. Metabolism (Formation/Degradation) of AsnTyrPhe, no gene assigned.
- asparagine + threonine + tyrosine -> 2 H2O + Asparaginyl-Tyrosyl-Threonine in the cytosol. Metabolism (Formation/Degradation) of AsnTyrThr (reversible), no gene assigned.
- 2 H2O + Asparaginyl-Tyrosyl-Threonine -> asparagine + threonine + tyrosine in the cytosol. Metabolism (Formation/Degradation) of AsnTyrThr, no gene assigned.
- asparagine + aspartate + glutamate -> 2 H2O + Aspartyl-Asparaginyl-Glutamate in the cytosol. Metabolism (Formation/Degradation) of AspAsnGlu (reversible), no gene assigned.
- 2 H2O + Aspartyl-Asparaginyl-Glutamate -> asparagine + aspartate + glutamate in the cytosol. Metabolism (Formation/Degradation) of AspAsnGlu, no gene assigned.
- asparagine + aspartate + valine -> 2 H2O + Aspartyl-Valyl-Asparagine in the cytosol. Metabolism (Formation/Degradation) of AspValAsn (reversible), no gene assigned.
- 2 H2O + Aspartyl-Valyl-Asparagine -> asparagine + aspartate + valine in the cytosol. Metabolism (Formation/Degradation) of AspValAsn, no gene assigned.
- asparagine + cysteine + methionine -> 2 H2O + Cystyl-Asparaginyl-Methionine in the cytosol. Metabolism (Formation/Degradation) of CysAsnMet (reversible), no gene assigned.
- 2 H2O + Cystyl-Asparaginyl-Methionine -> asparagine + cysteine + methionine in the cytosol. Metabolism (Formation/Degradation) of CysAsnMet, no gene assigned.
- asparagine + cysteine + tyrosine -> 2 H2O + Cystyl-Tyrosyl-Asparagine in the cytosol. Metabolism (Formation/Degradation) of CysTyrAsn (reversible), no gene assigned.
- 2 H2O + Cystyl-Tyrosyl-Asparagine -> asparagine + cysteine + tyrosine in the cytosol. Metabolism (Formation/Degradation) of CysTyrAsn, no gene assigned.
- asparagine + 2 glutamine -> 2 H2O + Glutaminyl-Asparaginyl-Glutamine in the cytosol. Metabolism (Formation/Degradation) of GlnAsnGln (reversible), no gene assigned.
- 2 H2O + Glutaminyl-Asparaginyl-Glutamine -> asparagine + 2 glutamine in the cytosol. Metabolism (Formation/Degradation) of GlnAsnGln, no gene assigned.
- asparagine + glutamate + leucine -> 2 H2O + Glutaminyl-Asparaginyl-Leucine in the cytosol. Metabolism (Formation/Degradation) of GluAsnLeu (reversible), no gene assigned.
- 2 H2O + Glutaminyl-Asparaginyl-Leucine -> asparagine + glutamate + leucine in the cytosol. Metabolism (Formation/Degradation) of GluAsnLeu, no gene assigned.
- asparagine + glycine + histidine -> 2 H2O + Glycyl-Histidyl-Asparagine in the cytosol. Metabolism (Formation/Degradation) of GlyHisAsn (reversible), no gene assigned.
- 2 H2O + Glycyl-Histidyl-Asparagine -> asparagine + glycine + histidine in the cytosol. Metabolism (Formation/Degradation) of GlyHisAsn, no gene assigned.
- asparagine + histidine + isoleucine -> 2 H2O + Isoleucyl-Asparaginyl-Histidine in the cytosol. Metabolism (Formation/Degradation) of IleAsnHis (reversible), no gene assigned.
- 2 H2O + Isoleucyl-Asparaginyl-Histidine -> asparagine + histidine + isoleucine in the cytosol. Metabolism (Formation/Degradation) of IleAsnHis, no gene assigned.
- asparagine + aspartate + leucine -> 2 H2O + Leucyl-Asparaginyl-Aspartate in the cytosol. Metabolism (Formation/Degradation) of LeuAsnAsp (reversible), no gene assigned.
- 2 H2O + Leucyl-Asparaginyl-Aspartate -> asparagine + aspartate + leucine in the cytosol. Metabolism (Formation/Degradation) of LeuAsnAsp, no gene assigned.
- asparagine + methionine + tyrosine -> 2 H2O + Methionyl-Asparaginyl-Tyrosine in the cytosol. Metabolism (Formation/Degradation) of MetAsnTyr (reversible), no gene assigned.
- 2 H2O + Methionyl-Asparaginyl-Tyrosine -> asparagine + methionine + tyrosine in the cytosol. Metabolism (Formation/Degradation) of MetAsnTyr, no gene assigned.
- asparagine + methionine + phenylalanine -> 2 H2O + Phenylalanyl-Asparaginyl-Methionine in the cytosol. Metabolism (Formation/Degradation) of PheAsnMet (reversible), no gene assigned.
- 2 H2O + Phenylalanyl-Asparaginyl-Methionine -> asparagine + methionine + phenylalanine in the cytosol. Metabolism (Formation/Degradation) of PheAsnMet, no gene assigned.
- asparagine + 2 phenylalanine -> 2 H2O + Phenylalanyl-Phenylalaninyl-Asparagine in the cytosol. Metabolism (Formation/Degradation) of PhePheAsn (reversible), no gene assigned.
- 2 H2O + Phenylalanyl-Phenylalaninyl-Asparagine -> asparagine + 2 phenylalanine in the cytosol. Metabolism (Formation/Degradation) of PhePheAsn, no gene assigned.
- asparagine + cysteine + proline -> 2 H2O + Prolyl-Asparaginyl-Cysteine in the cytosol. Metabolism (Formation/Degradation) of ProAsnCys (reversible), no gene assigned.
- 2 H2O + Prolyl-Asparaginyl-Cysteine -> asparagine + cysteine + proline in the cytosol. Metabolism (Formation/Degradation) of ProAsnCys, no gene assigned.
- asparagine + threonine + tyrosine -> 2 H2O + Threonyl-Asparaginyl-Tyrosine in the cytosol. Metabolism (Formation/Degradation) of ThrAsnTyr (reversible), no gene assigned.
- 2 H2O + Threonyl-Asparaginyl-Tyrosine -> asparagine + threonine + tyrosine in the cytosol. Metabolism (Formation/Degradation) of ThrAsnTyr, no gene assigned.
- asparagine + histidine + valine -> 2 H2O + Valyl-Histidyl-Asparagine in the cytosol. Metabolism (Formation/Degradation) of ValHisAsn (reversible), no gene assigned.
- 2 H2O + Valyl-Histidyl-Asparagine -> asparagine + histidine + valine in the cytosol. Metabolism (Formation/Degradation) of ValHisAsn, no gene assigned.
- ATP + histidine + tRNA(his) -> AMP + L-histidyl-tRNA(his) + PPi in the cytosol. L-Histidine:tRNA(His) ligase (AMP-forming) (EC 6.1.1.21), encoded by HARS1.
- 297 ATP + 3 glycyl-tRNA(gly) + 298 H2O + 15 L-alanyl-tRNA(ala) + 4 L-arginyl-tRNA(arg) + 7 L-aspartyl-tRNA(asp) + 6 L-glutaminyl-tRNA(gln) + 5 L-glutamyl-tRNA(glu) + L-histidyl-tRNA(his) + 11 L-leucyl-tRNA(leu) + 6 L-lysyl-tRNA(lys) + 3 L-methionyl-tRNA(met) + 4 L-phenylalanyl-tRNA(phe) + 3 L-prolyl-tRNA(pro) + 12 L-seryl-tRNA(ser) + 5 L-threonyl-tRNA(thr) + 3 L-tryptophanyl-tRNA(trp) + 2 L-tyrosyl-tRNA(tyr) + 9 L-valyl-tRNA(val) -> 297 ADP + apoC3 + 394 H+ + 297 Pi + 15 tRNA(ala) + 4 tRNA(arg) + 7 tRNA(asp) + 6 tRNA(gln) + 5 tRNA(glu) + 3 tRNA(gly) + tRNA(his) + 11 tRNA(leu) + 6 tRNA(lys) + 3 tRNA(met) + 4 tRNA(phe) + 3 tRNA(pro) + 12 tRNA(ser) + 5 tRNA(thr) + 3 tRNA(trp) + 2 tRNA(tyr) + 9 tRNA(val) in the cytosol. MAR05159, encoded by APOC3.
- apoC3 + 98 ATP + 196 H2O -> 98 ADP + 15 alanine + 4 arginine + 7 aspartate + 5 glutamate + 6 glutamine + 3 glycine + 100 H+ + histidine + 11 leucine + 6 lysine + 3 methionine + 4 phenylalanine + 98 Pi + 3 proline + 12 serine + 5 threonine + 3 tryptophan + 2 tyrosine + 9 valine in the cytosol. MAR05270, no gene assigned.
- aspartate + glutamate -> H2O + Aspartyl-Glutamate in the cytosol. Metabolism (Formation/Degradation) of AspGlu (reversible), no gene assigned.
- H2O + Aspartyl-Glutamate -> aspartate + glutamate in the cytosol. Metabolism (Formation/Degradation) of AspGlu, no gene assigned.
- aspartate + glutamate + proline -> 2 H2O + Aspartyl-Glutamyl-Proline in the cytosol. Metabolism (Formation/Degradation) of AspGluPro (reversible), no gene assigned.
- 2 H2O + Aspartyl-Glutamyl-Proline -> aspartate + glutamate + proline in the cytosol. Metabolism (Formation/Degradation) of AspGluPro, no gene assigned.
- aspartate + glutamate + tryptophan -> 2 H2O + Aspartyl-Glutamyl-Tryptophan in the cytosol. Metabolism (Formation/Degradation) of AspGluTrp (reversible), no gene assigned.
- 2 H2O + Aspartyl-Glutamyl-Tryptophan -> aspartate + glutamate + tryptophan in the cytosol. Metabolism (Formation/Degradation) of AspGluTrp, no gene assigned.
- aspartate + cysteine + histidine -> 2 H2O + Aspartyl-Histidyl-Cysteine in the cytosol. Metabolism (Formation/Degradation) of AspHisCys (reversible), no gene assigned.
- 2 H2O + Aspartyl-Histidyl-Cysteine -> aspartate + cysteine + histidine in the cytosol. Metabolism (Formation/Degradation) of AspHisCys, no gene assigned.
- aspartate + histidine + proline -> 2 H2O + Aspartyl-Histidyl-Proline in the cytosol. Metabolism (Formation/Degradation) of AspHisPro (reversible), no gene assigned.
- 2 H2O + Aspartyl-Histidyl-Proline -> aspartate + histidine + proline in the cytosol. Metabolism (Formation/Degradation) of AspHisPro, no gene assigned.
- aspartate + glutamate + lysine -> 2 H2O + Aspartyl-Lysyl-Glutamate in the cytosol. Metabolism (Formation/Degradation) of AspLysGlu (reversible), no gene assigned.
- 2 H2O + Aspartyl-Lysyl-Glutamate -> aspartate + glutamate + lysine in the cytosol. Metabolism (Formation/Degradation) of AspLysGlu, no gene assigned.
- aspartate + histidine + lysine -> 2 H2O + Aspartyl-Lysyl-Histidine in the cytosol. Metabolism (Formation/Degradation) of AspLysHis (reversible), no gene assigned.
- 2 H2O + Aspartyl-Lysyl-Histidine -> aspartate + histidine + lysine in the cytosol. Metabolism (Formation/Degradation) of AspLysHis, no gene assigned.
- 2 aspartate + methionine -> 2 H2O + Aspartyl-Methionyl-Aspartate in the cytosol. Metabolism (Formation/Degradation) of AspMetAsp (reversible), no gene assigned.
- 2 H2O + Aspartyl-Methionyl-Aspartate -> 2 aspartate + methionine in the cytosol. Metabolism (Formation/Degradation) of AspMetAsp, no gene assigned.
- aspartate + lysine + proline -> 2 H2O + Aspartyl-Prolyl-Lysine in the cytosol. Metabolism (Formation/Degradation) of AspProLys (reversible), no gene assigned.
- 2 H2O + Aspartyl-Prolyl-Lysine -> aspartate + lysine + proline in the cytosol. Metabolism (Formation/Degradation) of AspProLys, no gene assigned.
- aspartate + cysteine + phenylalanine -> 2 H2O + Cystyl-Aspartyl-Phenylalanine in the cytosol. Metabolism (Formation/Degradation) of CysAspPhe (reversible), no gene assigned.
- 2 H2O + Cystyl-Aspartyl-Phenylalanine -> aspartate + cysteine + phenylalanine in the cytosol. Metabolism (Formation/Degradation) of CysAspPhe, no gene assigned.
- aspartate + histidine -> H2O + Histidyl-Aspartate in the cytosol. Metabolism (Formation/Degradation) of HisAsp (reversible), no gene assigned.
- H2O + Histidyl-Aspartate -> aspartate + histidine in the cytosol. Metabolism (Formation/Degradation) of HisAsp, no gene assigned.
- aspartate + isoleucine -> H2O + Isolecyl-Aspartate in the cytosol. Metabolism (Formation/Degradation) of IleAsp (reversible), no gene assigned.
- H2O + Isolecyl-Aspartate -> aspartate + isoleucine in the cytosol. Metabolism (Formation/Degradation) of IleAsp, no gene assigned.
- aspartate + leucine + lysine -> 2 H2O + Leucyl-Aspartyl-Lysine in the cytosol. Metabolism (Formation/Degradation) of LeuAspLys (reversible), no gene assigned.
- 2 H2O + Leucyl-Aspartyl-Lysine -> aspartate + leucine + lysine in the cytosol. Metabolism (Formation/Degradation) of LeuAspLys, no gene assigned.
- aspartate + phenylalanine -> H2O + Phenylalanyl-Aspartate in the cytosol. Metabolism (Formation/Degradation) of PheAsp (reversible), no gene assigned.
- H2O + Phenylalanyl-Aspartate -> aspartate + phenylalanine in the cytosol. Metabolism (Formation/Degradation) of PheAsp, no gene assigned.
- aspartate + leucine + phenylalanine -> 2 H2O + Phenylalanyl-Leucyl-Aspartate in the cytosol. Metabolism (Formation/Degradation) of PheLeuAsp (reversible), no gene assigned.
- 2 H2O + Phenylalanyl-Leucyl-Aspartate -> aspartate + leucine + phenylalanine in the cytosol. Metabolism (Formation/Degradation) of PheLeuAsp, no gene assigned.
- 2 aspartate + tryptophan -> 2 H2O + Tryptophanyl-Aspartyl-Aspartate in the cytosol. Metabolism (Formation/Degradation) of TrpAspAsp (reversible), no gene assigned.
- 2 H2O + Tryptophanyl-Aspartyl-Aspartate -> 2 aspartate + tryptophan in the cytosol. Metabolism (Formation/Degradation) of TrpAspAsp, no gene assigned.
- aspartate + tryptophan + valine -> 2 H2O + Tryptophanyl-Valyl-Aspartate in the cytosol. Metabolism (Formation/Degradation) of TrpValAsp (reversible), no gene assigned.
- 2 H2O + Tryptophanyl-Valyl-Aspartate -> aspartate + tryptophan + valine in the cytosol. Metabolism (Formation/Degradation) of TrpValAsp, no gene assigned.
- aspartate + glycine + tryptophan -> 2 H2O + Tryptophanyl-Glycyl-Aspartate in the cytosol. Metabolism (Formation/Degradation) of TrpGlyAsp (reversible), no gene assigned.
- 2 H2O + Tryptophanyl-Glycyl-Aspartate -> aspartate + glycine + tryptophan in the cytosol. Metabolism (Formation/Degradation) of TrpGlyAsp, no gene assigned.
- glycine + SAM -> H+ + SAH + sarcosine in the cytosol. S-Adenosyl-L-methionine:glycine N-methyltransferase (EC 2.1.1.20), encoded by GNMT.
- formaldehyde + H+ + NADPH + sarcosine -> dimethylglycine + H2O + NADP+ in the cytosol. N,N-dimethylglycine,5,6,7,8-tetrahydrofolate:electron-transferflavoprotein oxidoreductase (demethylating,5,10-methylenetetrahydrofolate-forming) (EC 1.5.8.4), encoded by PDPR.
- dimethylglycine + H2O + NADP+ -> formaldehyde + H+ + NADPH + sarcosine in the cytosol. N,N-dimethylglycine,5,6,7,8-tetrahydrofolate:electron-transferflavoprotein oxidoreductase (demethylating,5,10-methylenetetrahydrofolate-forming) (reversible) (EC 1.5.8.4), encoded by DMGDH.
- formaldehyde + H+ + NADPH + sarcosine -> dimethylglycine + H2O + NADP+ in the cytosol. N,N-dimethylglycine,5,6,7,8-tetrahydrofolate:electron-transferflavoprotein oxidoreductase (demethylating,5,10-methylenetetrahydrofolate-forming) (EC 1.5.8.4), encoded by DMGDH.
- dimethylglycine + H+ + SAH -> SAM + sarcosine in the cytosol. S-adenosyl-L-methionine:sarcosine N-methyltransferase (EC 1.5.8.4), encoded by SARDH.
- glycine + sarcosine -> H2O + Glycylsarcosine in the cytosol. Hydrolysis of Glycylsarcosine for Uptake (reversible), encoded by TPP1.
- H2O + Glycylsarcosine -> glycine + sarcosine in the cytosol. Hydrolysis of Glycylsarcosine for Uptake, encoded by TPP1.
- ATP + glycine + tRNA(gly) -> AMP + glycyl-tRNA(gly) + PPi in the cytosol. glycine:tRNA(Gly) ligase (AMP-forming) (EC 6.1.1.14), encoded by GARS1.
- 8022 ATP + 262 glycyl-tRNA(gly) + 8023 H2O + 134 L-alanyl-tRNA(ala) + 134 L-arginyl-tRNA(arg) + 138 L-asparaginyl-tRNA(asn) + 176 L-aspartyl-tRNA(asp) + 48 L-cysteinyl-tRNA(cys) + 110 L-glutaminyl-tRNA(gln) + 186 L-glutamyl-tRNA(glu) + 62 L-histidyl-tRNA(his) + 104 L-isoleucyl-tRNA(ile) + 166 L-leucyl-tRNA(leu) + 154 L-lysyl-tRNA(lys) + 48 L-methionyl-tRNA(met) + 98 L-phenylalanyl-tRNA(phe) + 114 L-prolyl-tRNA(pro) + 278 L-seryl-tRNA(ser) + 182 L-threonyl-tRNA(thr) + 60 L-tryptophanyl-tRNA(trp) + 98 L-tyrosyl-tRNA(tyr) + 122 L-valyl-tRNA(val) -> 8022 ADP + fibrinogen + 10622 H+ + 8022 Pi + 134 tRNA(ala) + 134 tRNA(arg) + 138 tRNA(asn) + 176 tRNA(asp) + 48 tRNA(cys) + 110 tRNA(gln) + 186 tRNA(glu) + 262 tRNA(gly) + 62 tRNA(his) + 104 tRNA(ile) + 166 tRNA(leu) + 154 tRNA(lys) + 48 tRNA(met) + 98 tRNA(phe) + 114 tRNA(pro) + 278 tRNA(ser) + 182 tRNA(thr) + 60 tRNA(trp) + 98 tRNA(tyr) + 122 tRNA(val) in the cytosol. MAR05160, encoded by FGA.
- 2673 ATP + fibrinogen + 5346 H2O -> 2673 ADP + 134 alanine + 134 arginine + 138 asparagine + 176 aspartate + 48 cysteine + 186 glutamate + 110 glutamine + 262 glycine + 2747 H+ + 62 histidine + 104 isoleucine + 166 leucine + 154 lysine + 48 methionine + 98 phenylalanine + 2673 Pi + 114 proline + 278 serine + 182 threonine + 60 tryptophan + 98 tyrosine + 122 valine in the cytosol. MAR05271, no gene assigned.
- cysteine + L-dopaquinone -> 5-S-cysteinyldopa in the cytosol. (reversible), no gene assigned.
- 5-S-cysteinyldopa -> cysteine + L-dopaquinone in the cytosol. MAR06877, no gene assigned.
- 3-mercaptolactate + cysteine + NAD+ -> 3-mercaptolactate-cysteine-disulfide + H+ + NADH in the cytosol. MAR08685, no gene assigned.
- cysteine + H+ + sulfite -> S-Sulfo-L-Cysteine in the cytosol. Formation of Sulfocysteine, no gene assigned.
- S-Sulfo-L-Cysteine -> cysteine + H+ + sulfite in the cytosol. Formation of Sulfocysteine (reversible), no gene assigned.
- 2 cysteine -> H2O + Cystyl-Cysteine in the cytosol. Metabolism (Formation/Degradation) of CysCys (reversible), no gene assigned.
- H2O + Cystyl-Cysteine -> 2 cysteine in the cytosol. Metabolism (Formation/Degradation) of CysCys, no gene assigned.
- cysteine + glutamine + methionine -> 2 H2O + Cystyl-Glutaminyl-Methionine in the cytosol. Metabolism (Formation/Degradation) of CysGlnMet (reversible), no gene assigned.
- 2 H2O + Cystyl-Glutaminyl-Methionine -> cysteine + glutamine + methionine in the cytosol. Metabolism (Formation/Degradation) of CysGlnMet, no gene assigned.
- cysteine + glutamate + histidine -> 2 H2O + Cystyl-Glutamyl-Histidine in the cytosol. Metabolism (Formation/Degradation) of CysGluHis (reversible), no gene assigned.
- 2 H2O + Cystyl-Glutamyl-Histidine -> cysteine + glutamate + histidine in the cytosol. Metabolism (Formation/Degradation) of CysGluHis, no gene assigned.
- cysteine + glutamate + tryptophan -> 2 H2O + Cystyl-Glutamyl-Tryptophan in the cytosol. Metabolism (Formation/Degradation) of CysGluTrp (reversible), no gene assigned.
- 2 H2O + Cystyl-Glutamyl-Tryptophan -> cysteine + glutamate + tryptophan in the cytosol. Metabolism (Formation/Degradation) of CysGluTrp, no gene assigned.
- cysteine + leucine + threonine -> 2 H2O + Cystyl-Leucyl-Threonine in the cytosol. Metabolism (Formation/Degradation) of CysLeuThr (reversible), no gene assigned.
- 2 H2O + Cystyl-Leucyl-Threonine -> cysteine + leucine + threonine in the cytosol. Metabolism (Formation/Degradation) of CysLeuThr, no gene assigned.
- cysteine + methionine + serine -> 2 H2O + Cystyl-Seryl-Methionine in the cytosol. Metabolism (Formation/Degradation) of CysSerMet (reversible), no gene assigned.
- 2 H2O + Cystyl-Seryl-Methionine -> cysteine + methionine + serine in the cytosol. Metabolism (Formation/Degradation) of CysSerMet, no gene assigned.
- cysteine + glycine + lysine -> 2 H2O + Glycyl-Lysyl-Cysteine in the cytosol. Metabolism (Formation/Degradation) of GlyLysCys (reversible), no gene assigned.
- 2 H2O + Glycyl-Lysyl-Cysteine -> cysteine + glycine + lysine in the cytosol. Metabolism (Formation/Degradation) of GlyLysCys, no gene assigned.
- 2 cysteine + histidine -> 2 H2O + Histidyl-Cystyl-Cysteine in the cytosol. Metabolism (Formation/Degradation) of HisCysCys (reversible), no gene assigned.
- 2 H2O + Histidyl-Cystyl-Cysteine -> 2 cysteine + histidine in the cytosol. Metabolism (Formation/Degradation) of HisCysCys, no gene assigned.
- cysteine + histidine + lysine -> 2 H2O + Lysyl-Cysteinyl-Histidine in the cytosol. Metabolism (Formation/Degradation) of LysCysHis (reversible), no gene assigned.
- 2 H2O + Lysyl-Cysteinyl-Histidine -> cysteine + histidine + lysine in the cytosol. Metabolism (Formation/Degradation) of LysCysHis, no gene assigned.
- cysteine + proline -> H2O + Prolyl-Cysteine in the cytosol. Metabolism (Formation/Degradation) of ProCys (reversible), no gene assigned.
- H2O + Prolyl-Cysteine -> cysteine + proline in the cytosol. Metabolism (Formation/Degradation) of ProCys, no gene assigned.
- cysteine + glycine + tyrosine -> 2 H2O + Tyrosyl-Cysteinyl-Glycine in the cytosol. Metabolism (Formation/Degradation) of TyrCysGly (reversible), no gene assigned.
- 2 H2O + Tyrosyl-Cysteinyl-Glycine -> cysteine + glycine + tyrosine in the cytosol. Metabolism (Formation/Degradation) of TyrCysGly, no gene assigned.
- cysteine + threonine + tyrosine -> 2 H2O + Tyrosyl-Cysteinyl-Threonine in the cytosol. Metabolism (Formation/Degradation) of TyrCysThr (reversible), no gene assigned.
- 2 H2O + Tyrosyl-Cysteinyl-Threonine -> cysteine + threonine + tyrosine in the cytosol. Metabolism (Formation/Degradation) of TyrCysThr, no gene assigned.
- cysteine + dopamine-O-quinone -> 5-S-Cysteinyldopamine in the cytosol. Dopamine-O-Quinone Cysteine Addition, no gene assigned.
- threonine -> acetaldehyde + glycine in the cytosol. L-threonine acetaldehyde-lyase (glycine-forming), no gene assigned.
- 2 glycine -> H2O + Glycyl-Glycine in the cytosol. Hydrolysis of Glycylycine for Uptake (reversible), encoded by CNDP2 or CNDP1.
- H2O + Glycyl-Glycine -> 2 glycine in the cytosol. Hydrolysis of Glycylycine for Uptake, encoded by CNDP2 or CNDP1.
- glycine + proline -> H2O + L-Prolinylglycine in the cytosol. Hydrolysis of Glycylproline (reversible), encoded by PEPD.
- H2O + L-Prolinylglycine -> glycine + proline in the cytosol. Hydrolysis of Glycylproline, encoded by PEPD.
- glycine + leukotriene E4 -> H2O + LTD4 in the cytosol. (reversible), no gene assigned.
- H2O + LTD4 -> glycine + leukotriene E4 in the cytosol. MAR08552, no gene assigned.
- glycine + phenylacetyl-CoA -> CoA + H+ + phenylacetylglycine in the cytosol. phenylacetyl-CoA:glycine N-phenylacetyltransferase (EC 2.3.1.13), encoded by GLYAT.
- glycine + leucine -> H2O + Leucyl-Glycine in the cytosol. Hydrolysis of Leucylglycine (reversible), no gene assigned.
- H2O + Leucyl-Glycine -> glycine + leucine in the cytosol. Hydrolysis of Leucylglycine, no gene assigned.
- glycine + phenylacetyl-CoA -> CoA + H+ + Phenylacetylglycine_phacgly in the cytosol. Glycine N-Acyltransferase, Phenylacetate (EC 2.3.1.13), no gene assigned.
- glycine + hyocholoyl-CoA -> CoA + H+ + glycohyocholic acid in the cytosol. MAR10108, no gene assigned.
- glycine + dehydrocholoyl-CoA -> CoA + H+ + glycodehydrocholic acid in the cytosol. MAR10114, no gene assigned.
- glycine + ursodeoxycholoyl-CoA -> CoA + glycoursodeoxycholate in the cytosol. MAR10131, no gene assigned.
- glycoursodeoxycholate + PAPS -> H+ + PAP + Glycoursodeoxycholic acid 3-sulfate in the cytosol. Glycoursodeoxycholic acid sulfotransferase (EC 2.8.2.14), encoded by SULT2A1.
- glycine + Ursodeoxycholyl Coenzyme A -> CoA + glycoursodeoxycholate in the cytosol. Formation of Glycoursodeoxycholate, encoded by BAAT.
- glycine + histidine + lysine -> 2 H2O + Glycyl-Histidyl-Lysine in the cytosol. Metabolism (Formation/Degradation) of GlyHisLys (reversible), no gene assigned.
- 2 H2O + Glycyl-Histidyl-Lysine -> glycine + histidine + lysine in the cytosol. Metabolism (Formation/Degradation) of GlyHisLys, no gene assigned.
- glycine + lysine + phenylalanine -> 2 H2O + Glycyl-Lysyl-Phenylalanine in the cytosol. Metabolism (Formation/Degradation) of GlyLysPhe (reversible), no gene assigned.
- 2 H2O + Glycyl-Lysyl-Phenylalanine -> glycine + lysine + phenylalanine in the cytosol. Metabolism (Formation/Degradation) of GlyLysPhe, no gene assigned.
- glycine + lysine + tyrosine -> 2 H2O + Glycyl-Tyrosyl-Lysine in the cytosol. Metabolism (Formation/Degradation) of GlyTyrLys (reversible), no gene assigned.
- 2 H2O + Glycyl-Tyrosyl-Lysine -> glycine + lysine + tyrosine in the cytosol. Metabolism (Formation/Degradation) of GlyTyrLys, no gene assigned.
- glycine + histidine + valine -> 2 H2O + Glycyl-Valyl-Histidine in the cytosol. Metabolism (Formation/Degradation) of GlyValHis (reversible), no gene assigned.
- 2 H2O + Glycyl-Valyl-Histidine -> glycine + histidine + valine in the cytosol. Metabolism (Formation/Degradation) of GlyValHis, no gene assigned.
- glycine + histidine + lysine -> 2 H2O + Histidyl-Lysyl-Lysine in the cytosol. Metabolism (Formation/Degradation) of HisGlyLys (reversible), no gene assigned.
- 2 H2O + Histidyl-Lysyl-Lysine -> glycine + histidine + lysine in the cytosol. Metabolism (Formation/Degradation) of HisGlyLys, no gene assigned.
- glutamate + glycine + serine -> 2 H2O + Seryl-Glycyl-Glutamate in the cytosol. Metabolism (Formation/Degradation) of SerGlyGlu (reversible), no gene assigned.
- 2 H2O + Seryl-Glycyl-Glutamate -> glutamate + glycine + serine in the cytosol. Metabolism (Formation/Degradation) of SerGlyGlu, no gene assigned.
- glutamate + glutamine + proline -> 2 H2O + Glutaminyl-Prolyl-Glutamate in the cytosol. Metabolism (Formation/Degradation) of GlnProGlu (reversible), no gene assigned.
- 2 H2O + Glutaminyl-Prolyl-Glutamate -> glutamate + glutamine + proline in the cytosol. Metabolism (Formation/Degradation) of GlnProGlu, no gene assigned.
- glutamate + glutamine + tryptophan -> 2 H2O + Glutaminyl-Tryptophanyl-Glutamate in the cytosol. Metabolism (Formation/Degradation) of GlnTrpGlu (reversible), no gene assigned.
- 2 H2O + Glutaminyl-Tryptophanyl-Glutamate -> glutamate + glutamine + tryptophan in the cytosol. Metabolism (Formation/Degradation) of GlnTrpGlu, no gene assigned.
- 2 glutamate -> H2O + Glutamyl-Glutamate in the cytosol. Metabolism (Formation/Degradation) of GluGlu (reversible), no gene assigned.
- H2O + Glutamyl-Glutamate -> 2 glutamate in the cytosol. Metabolism (Formation/Degradation) of GluGlu, no gene assigned.
- glutamate + isoleucine + lysine -> 2 H2O + Glutamyl-Isoleucyl-Lysine in the cytosol. Metabolism (Formation/Degradation) of GluIleLys (reversible), no gene assigned.
- 2 H2O + Glutamyl-Isoleucyl-Lysine -> glutamate + isoleucine + lysine in the cytosol. Metabolism (Formation/Degradation) of GluIleLys, no gene assigned.
- glutamate + leucine -> H2O + Glutamyl-Leucine in the cytosol. Metabolism (Formation/Degradation) of GluLeu (reversible), no gene assigned.
- H2O + Glutamyl-Leucine -> glutamate + leucine in the cytosol. Metabolism (Formation/Degradation) of GluLeu, no gene assigned.
- glutamate + methionine -> H2O + Glutamyl-Methionine in the cytosol. Metabolism (Formation/Degradation) of GluMet (reversible), no gene assigned.